A KEGG organism pathway
Organism: Rhodovulum sulfidophilum (Prokaryotes > Bacteria > Alphaproteobacteria > Rhodovulum) (part 5 of 8)
Derived from the reference map by orthology, which does not show that the pathway is active here.

## Reaction sequence 73
(6) (R)-5-Diphosphomevalonate <=> Isopentenyl diphosphate. ATP + (R)-5-Diphosphomevalonate <=> ADP + Orthophosphate + Isopentenyl diphosphate + CO2 (R01121, EC 4.1.1.33). Catalysed by diphosphomevalonate decarboxylase: mvaD (NHU_01020).
(7) Isopentenyl diphosphate <=> Dimethylallyl diphosphate. Reaction R01123 (NHU_00204), as in step 8 of reaction sequence 11.

## Reaction sequence 74
(1) Chorismate <=> Prephenate. Reaction R01715 (NHU_03430), as in step 1 of reaction sequence 41.
(2) Prephenate <=> 3-(4-Hydroxyphenyl)pyruvate. Prephenate + NAD+ <=> 3-(4-Hydroxyphenyl)pyruvate + CO2 + NADH + H+ (R01728, EC 1.3.1.12). Catalysed by cyclohexadieny/prephenate dehydrogenase: NHU_00398.
(3) 3-(4-Hydroxyphenyl)pyruvate <=> L-Tyrosine. L-Tyrosine + 2-Oxoglutarate <=> 3-(4-Hydroxyphenyl)pyruvate + L-Glutamate (R00734, EC 2.6.1.1, 2.6.1.57, 2.6.1.9). Catalysed by aspartate aminotransferase: aspC, NHU_04418; histidinol-phosphate aminotransferase: NHU_00397, NHU_03170; aromatic-amino-acid transaminase: tyrB.

## Reaction sequence 75 (genes listed for only part of it)
(1) L-Glutamate <=> 4-Aminobutanoate. Reaction R00261. No gene is listed for this step.
(2) 4-Aminobutanoate <=> Succinate semialdehyde. 4-Aminobutanoate + Pyruvate <=> Succinate semialdehyde + L-Alanine (R10178, EC 2.6.1.96). Catalysed by 4-aminobutyrate---pyruvate transaminase: NHU_01302.
(3) Succinate semialdehyde <=> Succinate. Succinate semialdehyde + NAD+ + H2O <=> Succinate + NADH + H+ (R00713, EC 1.2.1.16). Catalysed by succinate-semialdehyde dehydrogenase / glutarate-semialdehyde dehydrogenase: gabD4 (NHU_03382), NHU_04113, NHU_04402. Alternatively: Succinate semialdehyde + NADP+ + H2O <=> Succinate + NADPH + H+ (R00714, EC 1.2.1.16, 1.2.1.79). Catalysed by succinate-semialdehyde dehydrogenase / glutarate-semialdehyde dehydrogenase: gabD4, NHU_04113, NHU_04402.

## Reaction sequence 76 (genes listed for only part of it)
(1) L-Methionine <=> S-Adenosyl-L-methionine. Orthophosphate + Diphosphate + S-Adenosyl-L-methionine <=> ATP + L-Methionine + H2O (R00177, EC 2.5.1.6). Catalysed by S-adenosylmethionine synthetase: NHU_00541, NHU_01061.
(2) S-Adenosyl-L-methionine <=> S-Adenosyl-L-homocysteine. S-Adenosyl-L-methionine + DNA cytosine <=> S-Adenosyl-L-homocysteine + 5-Methylcytosine in DNA (R04858, EC 2.1.1.37). Catalysed by DNA (cytosine-5)-methyltransferase 1: NHU_00075, NHU_00459, NHU_00623, NHU_01649, NHU_03746.
(3) S-Adenosyl-L-homocysteine <=> L-Homocysteine. S-Adenosyl-L-homocysteine + H2O <=> Adenosine + L-Homocysteine (R00192, EC 3.13.2.1). Catalysed by adenosylhomocysteinase: ahcY (NHU_04073).
(4) L-Serine + L-Homocysteine <=> L-Cystathionine. Reaction R01290. No gene is listed for this step.

## Reaction sequence 77 (genes listed for only part of it)
(1) L-Arginine <=> Agmatine. Reaction R00566. No gene is listed for this step.
(2) Agmatine <=> Putrescine. Agmatine + H2O <=> Putrescine + Urea (R01157, EC 3.5.3.11). Catalysed by agmatinase: speB1 (NHU_02725).
(3) New starting compound: S-Adenosyl-L-methionine <=> S-Adenosylmethioninamine. S-Adenosyl-L-methionine + H+ <=> S-Adenosylmethioninamine + CO2 (R00178, EC 4.1.1.50). Catalysed by S-adenosylmethionine decarboxylase: speH (NHU_02102).
(4) S-Adenosylmethioninamine + Putrescine <=> Spermidine. S-Adenosylmethioninamine + Putrescine <=> 5'-Methylthioadenosine + Spermidine (R01920, EC 2.5.1.16). Catalysed by spermidine synthase: speE (NHU_02104).

## Reaction sequence 78 (genes listed for only part of it)
(1) D-Ribulose 5-phosphate <=> D-Arabinose 5-phosphate. D-Arabinose 5-phosphate <=> D-Ribulose 5-phosphate (R01530, EC 5.3.1.13). Catalysed by arabinose-5-phosphate isomerase: yrbH (NHU_03984).
(2) D-Arabinose 5-phosphate <=> 3-Deoxy-D-manno-octulosonate 8-phosphate. 3-Deoxy-D-manno-octulosonate 8-phosphate + Orthophosphate <=> Phosphoenolpyruvate + D-Arabinose 5-phosphate + H2O (R03254, EC 2.5.1.55). Catalysed by 2-dehydro-3-deoxyphosphooctonate aldolase (KDO 8-P synthase): NHU_00935.
(3) 3-Deoxy-D-manno-octulosonate 8-phosphate <=> 3-Deoxy-D-manno-octulosonate. Reaction R03350. No gene is listed for this step.
(4) 3-Deoxy-D-manno-octulosonate <=> CMP-3-deoxy-D-manno-octulosonate. CTP + 3-Deoxy-D-manno-octulosonate <=> Diphosphate + CMP-3-deoxy-D-manno-octulosonate (R03351, EC 2.7.7.38). Catalysed by 3-deoxy-manno-octulosonate cytidylyltransferase (CMP-KDO synthetase): kdsB (NHU_03992).

## Reaction sequence 79 (genes listed for only part of it)
(1) Pyruvate <=> (R)-2-Methylmalate. Reaction R07399. No gene is listed for this step.
(2) (R)-2-Methylmalate <=> 2-Methylmaleate. (R)-2-Methylmalate <=> 2-Methylmaleate + H2O (R03896, EC 4.2.1.35). Catalysed by 3-isopropylmalate/(R)-2-methylmalate dehydratase large subunit: leuC; 3-isopropylmalate/(R)-2-methylmalate dehydratase small subunit: leuD.
(3) 2-Methylmaleate <=> D-erythro-3-Methylmalate. 2-Methylmaleate + H2O <=> D-erythro-3-Methylmalate (R03898, EC 4.2.1.35). Catalysed by 3-isopropylmalate/(R)-2-methylmalate dehydratase large subunit: leuC; 3-isopropylmalate/(R)-2-methylmalate dehydratase small subunit: leuD.
(4) D-erythro-3-Methylmalate <=> 2-Oxobutanoate. 2-Oxobutanoate + CO2 + NADH + H+ <=> D-erythro-3-Methylmalate + NAD+ (R00994, EC 1.1.1.85). Catalysed by 3-isopropylmalate dehydrogenase: leuB.

## Reaction sequence 80 (genes listed for only part of it)
(1) GMP <=> Guanosine. GMP + H2O <=> Guanosine + Orthophosphate (R01227, EC 3.1.3.5). Catalysed by 5'/3'-nucleotidase: surE; 5'-nucleotidase / UDP-sugar diphosphatase: NHU_02575.
(2) Guanosine <=> Guanine. Guanosine + Orthophosphate <=> Guanine + alpha-D-Ribose 1-phosphate (R02147, EC 2.4.2.1). Catalysed by purine-nucleoside phosphorylase: deoD; purine-nucleoside/S-methyl-5'-thioadenosine phosphorylase / adenosine deaminase: NHU_02873.
(3) Guanine <=> Xanthine. Reaction R01676. No gene is listed for this step.
(4) Xanthine <=> Urate. Reaction R02103 (NHU_00791, NHU_00790), as in step 7 of reaction sequence 22.

## Reaction sequence 81 (genes listed for only part of it)
(1) Ectoine <=> N(alpha)-Acetyl-L-2,4-diaminobutyrate. Ectoine + H2O <=> N(alpha)-Acetyl-L-2,4-diaminobutyrate (R09800, EC 3.5.4.44). Catalysed by ectoine hydrolase: eutD (NHU_01997).
(2) N(alpha)-Acetyl-L-2,4-diaminobutyrate <=> L-2,4-Diaminobutanoate. Reaction R09801. No gene is listed for this step.
(3) L-2,4-Diaminobutanoate <=> L-Aspartate 4-semialdehyde. Reaction R06977 (NHU_01207, NHU_01996), as in step 3 of reaction sequence 26.
(4) L-Aspartate 4-semialdehyde <=> L-Aspartate. L-Aspartate 4-semialdehyde + NAD+ + H2O <=> L-Aspartate + NADH + H+ (R09805, EC 1.2.1.-). Catalysed by aspartate-semialdehyde dehydrogenase: NHU_04254.

## Reaction sequence 82 (genes listed for only part of it)
(1) Glycine + NAD+ <=> ADP-5-ethyl-4-methylthiazole-2-carboxylate. Reaction R12026. No gene is listed for this step.
(2) ADP-5-ethyl-4-methylthiazole-2-carboxylate <=> 2-(2-Carboxy-4-methylthiazol-5-yl)ethyl phosphate. Reaction R10711. No gene is listed for this step.
(3) New starting compound: Aminoimidazole ribotide <=> 4-Amino-2-methyl-5-(phosphooxymethyl)pyrimidine. Aminoimidazole ribotide + S-Adenosyl-L-methionine <=> 4-Amino-2-methyl-5-(phosphooxymethyl)pyrimidine + 5'-Deoxyadenosine + L-Methionine + Formate + CO (R03472, EC 4.1.99.17). Catalysed by phosphomethylpyrimidine synthase: NHU_00503.
(4) 4-Amino-2-methyl-5-(phosphooxymethyl)pyrimidine <=> 4-Amino-5-hydroxymethyl-2-methylpyrimidine diphosphate. Reaction R04509 (thiD), as in step 3 of reaction sequence 39.
(5) 4-Amino-5-hydroxymethyl-2-methylpyrimidine diphosphate + 2-(2-Carboxy-4-methylthiazol-5-yl)ethyl phosphate <=> Thiamin monophosphate. 4-Amino-5-hydroxymethyl-2-methylpyrimidine diphosphate + 2-(2-Carboxy-4-methylthiazol-5-yl)ethyl phosphate <=> Thiamin monophosphate + Diphosphate + CO2 (R10712, EC 2.5.1.3). Catalysed by thiamine-phosphate pyrophosphorylase: NHU_02412, NHU_02528.
(6) Thiamin monophosphate <=> Thiamin diphosphate. Reaction R00617. No gene is listed for this step.

## Reaction sequence 83 (genes listed for only part of it)
(1) 1,6-Anhydro-N-acetyl-beta-muramate <=> N-Acetylmuramic acid 6-phosphate. ATP + 1,6-Anhydro-N-acetyl-beta-muramate + H2O <=> ADP + N-Acetylmuramic acid 6-phosphate (R12755, EC 2.7.1.170). Catalysed by anhydro-N-acetylmuramic acid kinase: anmK (NHU_02737).
(2) N-Acetylmuramic acid 6-phosphate <=> N-Acetylmuramate. Reaction R11785. No gene is listed for this step.
(3) N-Acetylmuramate <=> N-Acetylmuramic acid alpha-1-phosphate. N-Acetylmuramate + ATP <=> N-Acetylmuramic acid alpha-1-phosphate + ADP (R11024, EC 2.7.1.221). Catalysed by N-acetylmuramate 1-kinase: NHU_04064.
(4) N-Acetylmuramic acid alpha-1-phosphate <=> UDP-N-acetylmuramate. N-Acetylmuramic acid alpha-1-phosphate + UTP <=> UDP-N-acetylmuramate + Diphosphate (R11025, EC 2.7.7.99). Catalysed by N-acetyl-alpha-D-muramate 1-phosphate uridylyltransferase: NHU_04063.

## Reaction sequence 84 (genes listed for only part of it)
(1) D-Galactose <=> alpha-D-Galactose (R10619, EC 5.1.3.3). Catalysed by aldose 1-epimerase: NHU_01486.
(2) alpha-D-Galactose <=> alpha-D-Galactose 1-phosphate. Reaction R01092. No gene is listed for this step.
(3) alpha-D-Galactose 1-phosphate + UDP-glucose <=> UDP-alpha-D-galactose + D-Glucose 1-phosphate. Reaction R00955. No gene is listed for this step.
(4) UDP-alpha-D-galactose <=> UDP-glucose. UDP-glucose <=> UDP-alpha-D-galactose (R00291, EC 5.1.3.2). Catalysed by UDP-glucose 4-epimerase: NHU_01502, NHU_03990.

## Reaction sequence 85
(1) Starch <=> D-Glucose 1-phosphate. Starch + Orthophosphate <=> Amylose + D-Glucose 1-phosphate (R02111, EC 2.4.1.1). Catalysed by glycogen phosphorylase: NHU_01869; 4-alpha-glucanotransferase: NHU_01874.
(2) D-Glucose 1-phosphate <=> D-Glucose 6-phosphate (R08639, EC 5.4.2.2). Catalysed by phosphoglucomutase: pgm (NHU_03227).

## Reaction sequence 86 (genes listed for only part of it)
(1) S,S-Dimethyl-beta-propiothetin <=> 3-(Methylthio)propanoate. Reaction R10333. No gene is listed for this step.
(2) 3-(Methylthio)propanoate <=> 3-(Methylthio)propanoyl-CoA. ATP + 3-(Methylthio)propanoate + CoA <=> AMP + Diphosphate + 3-(Methylthio)propanoyl-CoA (R10820, EC 6.2.1.44). Catalysed by 3-(methylthio)propionyl---CoA ligase: NHU_01232.
(3) 3-(Methylthio)propanoyl-CoA <=> 3-(Methylthio)acryloyl-CoA. 3-(Methylthio)propanoyl-CoA + Acceptor <=> 3-(Methylthio)acryloyl-CoA + Reduced acceptor (R11130, EC 1.3.99.41). Catalysed by 3-(methylsulfanyl)propanoyl-CoA dehydrogenase: NHU_01237, NHU_02841.
(4) 3-(Methylthio)acryloyl-CoA <=> Methanethiol + Acetaldehyde. Reaction R10936. No gene is listed for this step.

## Reaction sequence 87 (genes listed for only part of it)
(1) GDP-mannose <=> GDP-4-dehydro-6-deoxy-D-mannose. Reaction R00888. No gene is listed for this step.
(2) GDP-4-dehydro-6-deoxy-D-mannose <=> GDP-6-deoxy-D-mannose. GDP-6-deoxy-D-mannose + NAD+ <=> GDP-4-dehydro-6-deoxy-D-mannose + NADH + H+ (R03397, EC 1.1.1.281). Catalysed by GDP-4-dehydro-6-deoxy-D-mannose reductase: NHU_00140. Alternatively: GDP-6-deoxy-D-mannose + NADP+ <=> GDP-4-dehydro-6-deoxy-D-mannose + NADPH + H+ (R03399, EC 1.1.1.281). Catalysed by GDP-4-dehydro-6-deoxy-D-mannose reductase: NHU_00140.

## Reaction sequence 88 (genes listed for only part of it)
(1) GDP-mannose <=> GDP-4-dehydro-6-deoxy-D-mannose. Reaction R00888. No gene is listed for this step.
(2) GDP-4-dehydro-6-deoxy-D-mannose <=> GDP-6-deoxy-D-talose. GDP-6-deoxy-D-talose + NAD+ <=> GDP-4-dehydro-6-deoxy-D-mannose + NADH + H+ (R03396, EC 1.1.1.135). Catalysed by GDP-6-deoxy-D-talose 4-dehydrogenase: NHU_00139. Alternatively: GDP-6-deoxy-D-talose + NADP+ <=> GDP-4-dehydro-6-deoxy-D-mannose + NADPH + H+ (R03398, EC 1.1.1.135). Catalysed by GDP-6-deoxy-D-talose 4-dehydrogenase: NHU_00139.

## Further reactions
- Catechol <=> 2-Hydroxymuconate semialdehyde. Catechol + Oxygen <=> 2-Hydroxymuconate semialdehyde (R00816, EC 1.13.11.2). Catalysed by catechol 2,3-dioxygenase: NHU_03036; catechol 2,3-dioxygenase: NHU_00756.
- 4-Methylcatechol <=> 2-Hydroxy-5-methyl-cis,cis-muconic semialdehyde. 4-Methylcatechol + Oxygen <=> 2-Hydroxy-5-methyl-cis,cis-muconic semialdehyde (R05295, EC 1.13.11.2). Catalysed by catechol 2,3-dioxygenase: NHU_03036; catechol 2,3-dioxygenase: NHU_00756.
- Propanal <=> Propanoyl-CoA. Propanal + NAD+ + CoA <=> Propanoyl-CoA + NADH + H+ (R09097, EC 1.2.1.87). Catalysed by propionaldehyde dehydrogenase: adhE (NHU_00544).
- Pyruvate <=> Oxaloacetate. ATP + Pyruvate + HCO3- <=> ADP + Orthophosphate + Oxaloacetate (R00344, EC 6.4.1.1). Catalysed by pyruvate carboxylase: pyc (NHU_01186).
- 2-Oxoglutarate + Acetyl-CoA <=> (R)-2-Hydroxybutane-1,2,4-tricarboxylate. Acetyl-CoA + H2O + 2-Oxoglutarate <=> (R)-2-Hydroxybutane-1,2,4-tricarboxylate + CoA (R00271, EC 2.3.3.14). Catalysed by homocitrate synthase NifV: NHU_01423.
- 2-Oxoglutarate <=> L-Glutamate. L-Glutamate + NADP+ + H2O <=> 2-Oxoglutarate + Ammonia + NADPH + H+ (R00248, EC 1.4.1.13, 1.4.1.4). Catalysed by glutamate dehydrogenase (NADP+): NHU_00854; glutamate synthase (NADPH) large chain: NHU_03977; glutamate synthase (NADPH) small chain: gltD (NHU_03979).
- 5'-Methylthioadenosine <=> S-Methyl-5-thio-D-ribose 1-phosphate. 5'-Methylthioadenosine + Orthophosphate <=> Adenine + S-Methyl-5-thio-D-ribose 1-phosphate (R01402, EC 2.4.2.28). Catalysed by 5'-methylthioadenosine phosphorylase: NHU_01807; purine-nucleoside/S-methyl-5'-thioadenosine phosphorylase / adenosine deaminase: NHU_02873.
- S-Methyl-5-thio-D-ribose 1-phosphate <=> S-Methyl-5-thio-D-ribulose 1-phosphate (R04420, EC 5.3.1.23). Catalysed by methylthioribose-1-phosphate isomerase: NHU_01889.
- 4-Methylthio-2-oxobutanoic acid <=> L-Methionine. 4-Methylthio-2-oxobutanoic acid + L-Glutamate <=> L-Methionine + 2-Oxoglutarate (R07396, EC 2.6.1.57). Catalysed by aromatic-amino-acid transaminase: tyrB.
- 5-Oxopentanoate <=> Glutarate. 5-Oxopentanoate + NAD+ + H2O <=> Glutarate + NADH + H+ (R02401, EC 1.2.1.20). Catalysed by succinate-semialdehyde dehydrogenase / glutarate-semialdehyde dehydrogenase: gabD4, NHU_04113, NHU_04402.
- Glutarate <=> Glutaryl-CoA. Glutarate + Succinyl-CoA <=> Glutaryl-CoA + Succinate (R13035, EC 2.8.3.-). Catalysed by glutaryl-CoA transferase: NHU_00091.
- Glutaryl-CoA <=> Crotonoyl-CoA. Glutaryl-CoA + Electron-transferring flavoprotein <=> Crotonoyl-CoA + Reduced electron-transferring flavoprotein + CO2 (R02488, EC 1.3.8.6). Catalysed by glutaryl-CoA dehydrogenase: NHU_02157.
- Chorismate <=> Isochorismate (R01717, EC 5.4.4.2). Catalysed by isochorismate synthase: NHU_04522.
- L-2-Aminoadipate 6-semialdehyde <=> L-2-Aminoadipate (R13037). Catalysed by L-aminoadipate-semialdehyde dehydrogenase: NHU_00115.
- D-Glycerate <=> 2-Phospho-D-glycerate. D-Glycerate + ATP <=> 2-Phospho-D-glycerate + ADP (R08572, EC 2.7.1.165). Catalysed by glycerate 2-kinase: NHU_00524, NHU_01531.
- D-Ribulose 1-phosphate <=> Glycerone phosphate. D-Ribulose 1-phosphate <=> Glycerone phosphate + Glycolaldehyde (R12696, EC 4.1.2.17). Catalysed by L-fuculose-phosphate aldolase: NHU_00242.
- Demethylmenaquinol <=> Menaquinol. Demethylmenaquinol + S-Adenosyl-L-methionine <=> Menaquinol + S-Adenosyl-L-homocysteine (R09736, EC 2.1.1.163). Catalysed by demethylmenaquinone methyltransferase / 2-methoxy-6-polyprenyl-1,4-benzoquinol methylase: NHU_03601.
- 2-Polyprenyl-6-methoxyphenol <=> 2-Methoxy-6-all-trans-polyprenyl-1,4-benzoquinol. 2-Polyprenyl-6-methoxyphenol + Oxygen <=> 2-Methoxy-6-all-trans-polyprenyl-1,4-benzoquinol + H2O (R12658, EC 1.14.13.-). Catalysed by 2-octaprenyl-6-methoxyphenol hydroxylase: NHU_00231, NHU_00990.
- D-Xylulose <=> D-Xylulose 5-phosphate. ATP + D-Xylulose <=> ADP + D-Xylulose 5-phosphate (R01639, EC 2.7.1.17). Catalysed by xylulokinase: xylB (NHU_01493).
- trans-Cinnamate <=> cis-3-(3-Carboxyethenyl)-3,5-cyclohexadiene-1,2-diol. trans-Cinnamate + Oxygen + NADH + H+ <=> cis-3-(3-Carboxyethenyl)-3,5-cyclohexadiene-1,2-diol + NAD+ (R06783, EC 1.14.12.19). Catalysed by 3-phenylpropionate/trans-cinnamate dioxygenase ferredoxin reductase component: NHU_03901.
- trans-3-Hydroxycinnamate <=> trans-2,3-Dihydroxycinnamate. trans-3-Hydroxycinnamate + Oxygen + NADH + H+ <=> trans-2,3-Dihydroxycinnamate + H2O + NAD+ (R06787, EC 1.14.13.127). Catalysed by 3-(3-hydroxy-phenyl)propionate hydroxylase: NHU_04299.
- 2-(1,2-Epoxy-1,2-dihydrophenyl)acetyl-CoA <=> 2-Oxepin-2(3H)-ylideneacetyl-CoA (R09837, EC 5.3.3.18). Catalysed by 2-(1,2-epoxy-1,2-dihydrophenyl)acetyl-CoA isomerase: NHU_02430.
- 3-Oxo-5,6-dehydrosuberyl-CoA <=> 5-Carboxy-2-pentenoyl-CoA. 3-Oxo-5,6-dehydrosuberyl-CoA + CoA <=> 5-Carboxy-2-pentenoyl-CoA + Acetyl-CoA (R09839, EC 2.3.1.223). Catalysed by 2-(1,2-epoxy-1,2-dihydrophenyl)acetyl-CoA isomerase: NHU_02430.
- 5-Carboxy-2-pentenoyl-CoA <=> (3S)-3-Hydroxyadipyl-CoA. 5-Carboxy-2-pentenoyl-CoA + H2O <=> (3S)-3-Hydroxyadipyl-CoA (R06942, EC 4.2.1.17). Catalysed by 3-hydroxyacyl-CoA dehydrogenase / enoyl-CoA hydratase / 3-hydroxybutyryl-CoA epimerase: fadJ.
- (3S)-3-Hydroxyadipyl-CoA <=> 3-Oxoadipyl-CoA. (3S)-3-Hydroxyadipyl-CoA + NAD+ <=> 3-Oxoadipyl-CoA + NADH + H+ (R06941, EC 1.1.1.157, 1.1.1.35). Catalysed by 3-hydroxybutyryl-CoA dehydrogenase: hbdA (NHU_03546); 3-hydroxyacyl-CoA dehydrogenase / enoyl-CoA hydratase / 3-hydroxybutyryl-CoA epimerase: fadJ.
- Coproporphyrin III <=> Fe-coproporphyrin III. Fe-coproporphyrin III + 2 H+ <=> Coproporphyrin III + Fe2+ (R11329, EC 4.99.1.9). Catalysed by protoporphyrin/coproporphyrin ferrochelatase: hemH.
- L-Formylkynurenine <=> L-Kynurenine. L-Formylkynurenine + H2O <=> Formate + L-Kynurenine (R01959, EC 3.5.1.9). Catalysed by arylformamidase: NHU_03381.
- 3-Hydroxy-L-kynurenine <=> 3-Hydroxyanthranilate. 3-Hydroxy-L-kynurenine + H2O <=> 3-Hydroxyanthranilate + L-Alanine (R02668, EC 3.7.1.3). Catalysed by kynureninase: kynU (NHU_01379).
- Nicotinate D-ribonucleotide <=> Deamino-NAD+. ATP + Nicotinate D-ribonucleotide <=> Diphosphate + Deamino-NAD+ (R03005, EC 2.7.7.18). Catalysed by nicotinate-nucleotide adenylyltransferase: nadD (NHU_02880).
- Deamino-NAD+ <=> NAD+. ATP + Deamino-NAD+ + Ammonia <=> AMP + Diphosphate + NAD+ (R00189, EC 6.3.1.5). Catalysed by NAD+ synthase: nadE (NHU_01131).
- Glycine <=> Iminoglycine. Glycine + Oxygen <=> Iminoglycine + Hydrogen peroxide (R07463, EC 1.4.3.19). Catalysed by glycine oxidase: NHU_03881.
- Oxaloacetate <=> Phosphoenolpyruvate. ATP + Oxaloacetate <=> ADP + Phosphoenolpyruvate + CO2 (R00341, EC 4.1.1.49). Catalysed by phosphoenolpyruvate carboxykinase (ATP): NHU_03554.
- Oxaloacetate <=> L-Aspartate. L-Aspartate + 2-Oxoglutarate <=> Oxaloacetate + L-Glutamate (R00355, EC 2.6.1.1). Catalysed by aspartate aminotransferase: aspC, NHU_04418.
- Glycine <=> 5-Aminolevulinate. Succinyl-CoA + Glycine <=> 5-Aminolevulinate + CoA + CO2 (R00830, EC 2.3.1.37). Catalysed by 5-aminolevulinate synthase: NHU_02973.
- Sirohydrochlorin <=> Siroheme. Siroheme + 2 H+ <=> Fe2+ + Sirohydrochlorin (R02864, EC 4.99.1.4). Catalysed by uroporphyrin-III C-methyltransferase / precorrin-2 dehydrogenase / sirohydrochlorin ferrochelatase: NHU_02414.
- N-Acetyl-L-citrulline <=> L-Citrulline. N-Acetyl-L-citrulline + H2O <=> Acetate + L-Citrulline (R09107, EC 3.5.1.16). Catalysed by acetylornithine deacetylase: NHU_01384, argE1.
- Anthraniloyl-CoA <=> 2-Methylquinolin-4-ol. Anthraniloyl-CoA + 2 Malonyl-CoA <=> 2-Methylquinolin-4-ol + 3 CO2 + 3 CoA (R12049, EC 2.3.1.-). Catalysed by acyl carrier protein: NHU_01934, acpP (NHU_02321).
- Indoleglycerol phosphate <=> Indole. Indoleglycerol phosphate <=> Indole + D-Glyceraldehyde 3-phosphate (R02340, EC 4.2.1.20). Catalysed by tryptophan synthase alpha chain: trpA; tryptophan synthase beta chain: NHU_01073; tryptophan synthase beta chain: NHU_04074.
- Nitrogen <=> Ammonia. 16 ATP + Nitrogen + 8 Reduced ferredoxin + 8 H+ + 16 H2O <=> 16 Orthophosphate + 16 ADP + 8 Oxidized ferredoxin + 2 Ammonia + Hydrogen (R05185, EC 1.18.6.1). Catalysed by nitrogenase molybdenum-iron protein alpha chain: NHU_01465; nitrogenase iron protein NifH: nifH (NHU_01466); nitrogenase molybdenum-iron protein beta chain: NHU_01464.
- Acetate <=> Acetyl-CoA. ATP + Acetate + CoA <=> AMP + Diphosphate + Acetyl-CoA (R00235, EC 6.2.1.1). Catalysed by acetyl-CoA synthetase: acsA3 (NHU_00193), acsA1 (NHU_03009), NHU_04470.
- 5,10-Methylenetetrahydrofolate <=> 5-Methyltetrahydrofolate. 5-Methyltetrahydrofolate + NAD+ <=> 5,10-Methylenetetrahydrofolate + NADH + H+ (R07168, EC 1.5.1.54). Catalysed by methylenetetrahydrofolate reductase (NADH): NHU_01599, NHU_02492.
- 2-Dehydro-3-deoxy-D-galactonate <=> 2-Dehydro-3-deoxy-6-phospho-D-galactonate. ATP + 2-Dehydro-3-deoxy-D-galactonate <=> ADP + 2-Dehydro-3-deoxy-6-phospho-D-galactonate (R03387, EC 2.7.1.58). Catalysed by 2-dehydro-3-deoxygalactonokinase: NHU_01485.
- Thiamin monophosphate <=> Thiamine. Thiamin monophosphate + H2O <=> Thiamine + Orthophosphate (R02135, EC 3.1.3.1). Catalysed by alkaline phosphatase: NHU_02480.
- Thiamine <=> Thiamin diphosphate. ATP + Thiamine <=> AMP + Thiamin diphosphate (R00619, EC 2.7.6.2). Catalysed by thiamine pyrophosphokinase: NHU_00369.
- 2-trans,6-trans-Farnesal <=> Farnesoic acid. 2-trans,6-trans-Farnesal + NAD+ + H2O <=> Farnesoic acid + NADH + H+ (R08146, EC 1.2.1.3). Catalysed by aldehyde dehydrogenase (NAD+): NHU_00616, NHU_01525, NHU_03367, NHU_03378.
- Pimeloyl-[acyl-carrier protein] <=> 8-Amino-7-oxononanoate. Pimeloyl-[acyl-carrier protein] + L-Alanine <=> 8-Amino-7-oxononanoate + Acyl-carrier protein + CO2 (R10124, EC 2.3.1.47). Catalysed by 8-amino-7-oxononanoate synthase: NHU_00598.
- Pimeloyl-CoA <=> 8-Amino-7-oxononanoate. Pimeloyl-CoA + L-Alanine <=> 8-Amino-7-oxononanoate + CoA + CO2 (R03210, EC 2.3.1.47). Catalysed by 8-amino-7-oxononanoate synthase: NHU_00598.
- 5-Hydroxyisourate <=> 5-Hydroxy-2-oxo-4-ureido-2,5-dihydro-1H-imidazole-5-carboxylate. 5-Hydroxyisourate + H2O <=> 5-Hydroxy-2-oxo-4-ureido-2,5-dihydro-1H-imidazole-5-carboxylate (R06601, EC 3.5.2.17). Catalysed by 5-hydroxyisourate hydrolase: NHU_01700.
- (S)-Allantoin <=> Allantoate. (S)-Allantoin + H2O <=> Allantoate (R02425, EC 3.5.2.5). Catalysed by allantoinase: NHU_01701.
- Starch <=> Maltodextrin. Starch + n H2O <=> (n+1) Maltodextrin (R11261, EC 3.2.1.68). Catalysed by isoamylase: NHU_01873.
- L-Threonine <=> 2-Oxobutanoate. L-Threonine <=> 2-Oxobutanoate + Ammonia (R00996, EC 4.3.1.19). Catalysed by threonine dehydratase: NHU_01045, NHU_01819, NHU_04028.
- Ammonia <=> L-Glutamine. ATP + L-Glutamate + Ammonia <=> ADP + Orthophosphate + L-Glutamine (R00253, EC 6.3.1.2). Catalysed by glutamine synthetase: glnA5 (NHU_00353), NHU_00355, NHU_02662, glnA (NHU_02936).
- (2R)-3-Sulfolactate <=> 3-Sulfopyruvate. (2R)-3-Sulfolactate + NAD+ <=> 3-Sulfopyruvate + NADH + H+ (R07136, EC 1.1.1.37). Catalysed by malate dehydrogenase: mdh.
- L-Aspartate <=> Iminoaspartate. L-Aspartate + NAD+ <=> Iminoaspartate + NADH + H+ (R07410, EC 1.4.1.29). Catalysed by iminosuccinate reductase: NHU_00512.
- Propanoyl-CoA <=> Propenoyl-CoA. Electron-transferring flavoprotein + Propanoyl-CoA <=> Reduced electron-transferring flavoprotein + Propenoyl-CoA (R04432, EC 1.3.8.1). Catalysed by butyryl-CoA dehydrogenase: NHU_04473.
- 3-Oxopropanoate <=> Acetyl-CoA. 3-Oxopropanoate + CoA + NAD+ <=> Acetyl-CoA + CO2 + NADH + H+ (R00705, EC 1.2.1.18, 1.2.1.27). Catalysed by malonate-semialdehyde dehydrogenase (acetylating) / methylmalonate-semialdehyde dehydrogenase: mmsA (NHU_02450).
- 3-Oxopropanoate <=> Acetyl-CoA. 3-Oxopropanoate + CoA + NADP+ <=> Acetyl-CoA + CO2 + NADPH + H+ (R00706, EC 1.2.1.18). Catalysed by malonate-semialdehyde dehydrogenase (acetylating) / methylmalonate-semialdehyde dehydrogenase: mmsA.
- O-Phospho-L-homoserine <=> L-Threonine. O-Phospho-L-homoserine + H2O <=> L-Threonine + Orthophosphate (R01466, EC 4.2.3.1). Catalysed by threonine synthase: NHU_01798.
- Reduced FMN <=> FMN. Reduced FMN + NAD+ <=> FMN + NADH + H+ (R05705, EC 1.5.1.36, 1.5.1.42). Catalysed by 4-hydroxyphenylacetate 3-hydroxylase, reductase component: NHU_03032; sulfoquinovose monooxygenase component: NHU_02670.
- Trimethylamine <=> 2-(Methylthio)ethanesulfonate. Trimethylamine + Coenzyme M <=> 2-(Methylthio)ethanesulfonate + Dimethylamine (R09124, EC 2.1.1.250). Catalysed by trimethylamine---corrinoid protein Co-methyltransferase: NHU_02107.
- Acetoacetate <=> (R)-3-Hydroxybutanoate. (R)-3-Hydroxybutanoate + NAD+ <=> Acetoacetate + NADH + H+ (R01361, EC 1.1.1.30). Catalysed by 3-hydroxybutyrate dehydrogenase: NHU_01956.
- 3-Aminopropanal <=> beta-Alanine. 3-Aminopropanal + NAD+ + H2O <=> beta-Alanine + NADH + H+ (R00904, EC 1.2.1.3). Catalysed by aldehyde dehydrogenase (NAD+): NHU_00616, NHU_01525, NHU_03367, NHU_03378.
- gamma-Carotene <=> 1'-Hydroxy-gamma-carotene. gamma-Carotene + H2O <=> 1'-Hydroxy-gamma-carotene (R07516, EC 4.2.1.131). Catalysed by carotenoid 1,2-hydratase: NHU_04282.
- 1'-Hydroxy-1',2'-dihydro-beta,psi-caroten-4'-one <=> Thiothece-474. 1'-Hydroxy-1',2'-dihydro-beta,psi-caroten-4'-one + S-Adenosyl-L-methionine <=> Thiothece-474 + S-Adenosyl-L-homocysteine (R12753, EC 2.1.1.210). Catalysed by demethylspheroidene O-methyltransferase: NHU_04285.
- 1D-myo-Inositol 3-phosphate <=> myo-Inositol. 1D-myo-Inositol 3-phosphate + H2O <=> myo-Inositol + Orthophosphate (R01187, EC 3.1.3.25). Catalysed by myo-inositol-1(or 4)-monophosphatase: suhB2 (NHU_00095), suhB1 (NHU_01601).
- N4-Acetylaminobutanal <=> 4-Acetamidobutanoate. N4-Acetylaminobutanal + NAD+ + H2O <=> 4-Acetamidobutanoate + NADH + H+ (R05050, EC 1.2.1.3). Catalysed by aldehyde dehydrogenase (NAD+): NHU_00616, NHU_01525, NHU_03367, NHU_03378.
- gamma-L-Glutamylputrescine <=> gamma-Glutamyl-gamma-aminobutyraldehyde. gamma-L-Glutamylputrescine + H2O + Oxygen <=> gamma-Glutamyl-gamma-aminobutyraldehyde + Ammonia + Hydrogen peroxide (R07415, EC 1.4.3.-). Catalysed by gamma-glutamylputrescine oxidase: puuB (NHU_00352).
- L-Tyrosine <=> 3,4-Dihydroxy-L-phenylalanine. L-Tyrosine + Oxygen <=> 3,4-Dihydroxy-L-phenylalanine + H2O (R00731, EC 1.14.18.1). Catalysed by tyrosinase: NHU_02308.
- Sulfate <=> Adenylyl sulfate. ATP + Sulfate <=> Diphosphate + Adenylyl sulfate (R00529, EC 2.7.7.4). Catalysed by sulfate adenylyltransferase: sat (NHU_00321).
- 3'-Phosphoadenylyl sulfate <=> Sulfite. Thioredoxin + 3'-Phosphoadenylyl sulfate <=> Thioredoxin disulfide + Sulfite + Adenosine 3',5'-bisphosphate (R02021, EC 1.8.4.8). Catalysed by phosphoadenosine phosphosulfate reductase: cysH (NHU_00528), cysH (NHU_02417).
- Sulfite <=> Hydrogen sulfide. Hydrogen sulfide + 3 NADP+ + 3 H2O <=> Sulfite + 3 NADPH + 3 H+ (R00858, EC 1.8.1.2). Catalysed by sulfite reductase (NADPH) hemoprotein beta-component: NHU_02416.
- 2-Oxo-2,3-dihydrofuran-5-acetate <=> 3-Oxoadipate. 2-Oxo-2,3-dihydrofuran-5-acetate + H2O <=> 3-Oxoadipate (R02991, EC 3.1.1.24). Catalysed by 3-oxoadipate enol-lactonase: pcaD (NHU_01042).
- 1-Acyl-sn-glycerol 3-phosphate <=> Phosphatidate. Phosphatidate + CoA <=> 1-Acyl-sn-glycerol 3-phosphate + Acyl-CoA (R02241, EC 2.3.1.51). Catalysed by 1-acyl-sn-glycerol-3-phosphate acyltransferase: NHU_02805.
- 2,5-Dioxopentanoate <=> 2-Oxoglutarate. 2,5-Dioxopentanoate + NADP+ + H2O <=> 2-Oxoglutarate + NADPH + H+ (R00264, EC 1.2.1.3). Catalysed by aldehyde dehydrogenase (NAD+): NHU_00616, NHU_01525, NHU_03367, NHU_03378.
- (S)-1-Pyrroline-5-carboxylate <=> L-Proline. L-Proline + NAD+ <=> (S)-1-Pyrroline-5-carboxylate + NADH + H+ (R01248, EC 1.5.1.2). Catalysed by pyrroline-5-carboxylate reductase: NHU_02868.
- D-glycero-alpha-D-manno-Heptose 7-phosphate <=> D-glycero-alpha-D-manno-Heptose 1,7-bisphosphate. D-glycero-alpha-D-manno-Heptose 7-phosphate + ATP <=> D-glycero-alpha-D-manno-Heptose 1,7-bisphosphate + ADP (R09770, EC 2.7.1.168). Catalysed by D-glycero-alpha-D-manno-heptose-7-phosphate kinase: NHU_00146.
- alpha-D-Glucose 6-phosphate <=> D-Glucose 1-phosphate. D-Glucose 1-phosphate <=> alpha-D-Glucose 6-phosphate (R00959, EC 5.4.2.2). Catalysed by phosphoglucomutase: pgm.
- L-Ornithine <=> D-Ornithine (R00672, EC 5.1.1.12). Catalysed by ornithine racemase: NHU_00801.
- L-Arogenate <=> L-Phenylalanine. L-Arogenate <=> L-Phenylalanine + H2O + CO2 (R00691, EC 4.2.1.51). Catalysed by prephenate dehydratase: pheA2.
- UDP-glucose <=> UDP-6-sulfoquinovose. UDP-glucose + Sulfite <=> UDP-6-sulfoquinovose + H2O (R05775, EC 3.13.1.1). Catalysed by UDP-sulfoquinovose synthase: NHU_01930.
- L-Ornithine <=> Putrescine. L-Ornithine <=> Putrescine + CO2 (R00670, EC 4.1.1.17). Catalysed by ornithine decarboxylase: NHU_01201.
- D-Arginine <=> 5-Guanidino-2-oxopentanoate. D-Arginine + Acceptor + H2O <=> 5-Guanidino-2-oxopentanoate + Ammonia + Reduced acceptor (R11018, EC 1.4.99.6). Catalysed by D-arginine dehydrogenase: NHU_00784.
- UDP-glucuronate <=> UDP-D-galacturonate (R01385, EC 5.1.3.6). Catalysed by UDP-glucuronate 4-epimerase: lspL2 (NHU_02776).
- Hexadecanoic acid <=> Palmitoyl-CoA. ATP + Hexadecanoic acid + CoA <=> AMP + Palmitoyl-CoA + Diphosphate (R01280, EC 6.2.1.3). Catalysed by long-chain-fatty-acid---CoA ligase: NHU_03796.
- Ubiquinone + NADH + H+ => Ubiquinol + NAD+. Ubiquinone + NADH + H+ + 4 H+ <=> Ubiquinol + NAD+ + 4 H+ (R11945, EC 7.1.1.2). Catalysed by NADH-quinone oxidoreductase subunit A: nuoA (NHU_01342); NADH-quinone oxidoreductase subunit B: NHU_01343; NADH-quinone oxidoreductase subunit C: nuoC (NHU_01344); NADH-quinone oxidoreductase subunit D: nuoD (NHU_01345); NADH-quinone oxidoreductase subunit E: NHU_01346; NADH-quinone oxidoreductase subunit F: nuoF (NHU_01348); NADH-quinone oxidoreductase subunit G: nuoG (NHU_01350); NADH-quinone oxidoreductase subunit H: nuoH (NHU_01352); NADH-quinone oxidoreductase subunit I: nuoI (NHU_01353); NADH-quinone oxidoreductase subunit J: nuoJ (NHU_01355); NADH-quinone oxidoreductase subunit K: nuoK (NHU_01356); NADH-quinone oxidoreductase subunit L: NHU_01357; NADH-quinone oxidoreductase subunit M: nuoM (NHU_01358); NADH-quinone oxidoreductase subunit N: nuoN (NHU_01359).
- D-Ribose 5-phosphate <=> 5-Phospho-alpha-D-ribose 1-diphosphate. ATP + D-Ribose 5-phosphate <=> AMP + 5-Phospho-alpha-D-ribose 1-diphosphate (R01049, EC 2.7.6.1). Catalysed by ribose-phosphate pyrophosphokinase: prsA (NHU_00316).
- Thiosulfate <=> Sulfate. Thiosulfate + 5 H2O + 8 Ferricytochrome c <=> 2 Sulfate + 8 Ferrocytochrome c + 10 H+ (R10151). Catalysed by L-cysteine S-thiosulfotransferase: soxA (NHU_02677); L-cysteine S-thiosulfotransferase: soxX (NHU_02680); S-sulfosulfanyl-L-cysteine sulfohydrolase: soxB (NHU_02676); sulfane dehydrogenase subunit SoxC: soxC (NHU_02675); sulfur-oxidizing protein SoxY: NHU_02679; sulfur-oxidizing protein SoxZ: soxZ (NHU_02678); S-disulfanyl-L-cysteine oxidoreductase SoxD: soxD (NHU_02674).
- Hydrogen sulfide <=> Sulfur. Hydrogen sulfide + 2 Ferricytochrome c <=> Sulfur + 2 Ferrocytochrome c + 2 H+ (R09499, EC 1.8.2.3). Catalysed by sulfide dehydrogenase [flavocytochrome c] flavoprotein chain: soxF (NHU_02672).
- 2-Oxoadipate <=> Glutaryl-CoA. 2-Oxoadipate + CoA + NAD+ <=> Glutaryl-CoA + CO2 + NADH + H+ (R01933, EC 1.2.1.-). Catalysed by dihydrolipoyl dehydrogenase: NHU_02181, lpd2; 2-oxoglutarate dehydrogenase E2 component (dihydrolipoamide succinyltransferase): sucB.

The pathway described above: Metabolic pathways - Rhodovulum sulfidophilum
KEGG pathway rsu01100
